Organism: Homo sapiens
Category: Metabolic

Summary
A triglyceride (TG, triacylglycerol, TAG, or triacylglyceride) is an ester derived from glycerol and three fatty acids. Triglycerides are the main constituents of body fat in humans and other animals, as well as vegetable fat. They are also present in the blood to enable the bidirectional transference of adipose fat and blood glucose from the liver, and are a major component of human skin oils. (Wikipedia) De novo biosynthesis of triglycerides is also known as the phosphatidic acid pathway, and it is mainly associated with the liver and adipose tissue. All membrane-localized enzymes are coloured dark green in the image. First, dihydroxyacetone phosphate (or glycerone phosphate) from glycolysis is used by the cytosolic enzyme glycerol-3-phosphate dehydrogenase [NAD(+)] to synthesize sn-glycerol 3-phosphate. Second, the mitochondrial outer membrane enzyme glycerol-3-phosphate acyltransferase esterifies an acyl-group to the sn-1 position of sn-glycerol 3-phosphate to form 1-acyl-sn-glycerol 3-phosphate (lysophosphatidic acid or LPA). The next three steps are localized to the endoplasmic reticulum membrane. The enzyme 1-acyl-sn-glycerol-3-phosphate acyltransferase converts LPA into phosphatidic acid (1,2-diacyl-sn-glycerol 3-phosphate) by esterifying an acyl-group to the sn-2 position of the glycerol backbone. Next, magnesium-dependent phosphatidate phosphatase catalyzes the conversion of phosphatidic acid into diacylglycerol. Last, the enzyme diacylglycerol O-acyltransferase synthesizes triacylglycerol from diacylglycerol and a fatty acyl-CoA.

Reactions
1. NADH + Dihydroxyacetone phosphate + Hydrogen Ion => NAD + Glycerol 3-phosphate; catalyst: Glycerol-3-phosphate dehydrogenase [NAD(+)], cytoplasmic (GPD1)
2. Isodocosanoyl-CoA + Glycerol 3-phosphate => Coenzyme A + LPA(i-22:0/0:0); catalyst: Glycerol-3-phosphate acyltransferase 1, mitochondrial (GPAM)
3. LPA(i-22:0/0:0) + Tetradecanoyl-CoA => Coenzyme A + PA(i-22:0/14:0); catalyst: 1-acyl-sn-glycerol-3-phosphate acyltransferase alpha (AGPAT1)
4. PA(i-22:0/14:0) + Water => DG(i-22:0/14:0/0:0) + Phosphate; catalyst: Phosphatidate phosphatase LPIN1 (LPIN1)
5. DG(i-22:0/14:0/0:0) + Anteisoheneicosanoyl-CoA => Coenzyme A + TG(i-22:0/14:0/a-21:0); catalyst: Diacylglycerol O-acyltransferase 1 (DGAT1)

Linked pathways
Glycolysis via Dihydroxyacetone phosphate

Proteins
Glycerol-3-phosphate acyltransferase 1, mitochondrial (GPAM, Q9HCL2); Glycerol-3-phosphate dehydrogenase [NAD(+)], cytoplasmic (GPD1, P21695); 1-acyl-sn-glycerol-3-phosphate acyltransferase alpha (AGPAT1, Q99943); Diacylglycerol O-acyltransferase 1 (DGAT1, O75907); Phosphatidate phosphatase LPIN1 (LPIN1, Q14693)

Metabolites
Anteisoheneicosanoyl-CoA; Coenzyme A; DG(i-22:0/14:0/0:0); Dihydroxyacetone phosphate; Glycerol 3-phosphate; Hydrogen Ion; Isodocosanoyl-CoA; LPA(i-22:0/0:0); NAD; NADH; PA(i-22:0/14:0); Phosphate; TG(i-22:0/14:0/a-21:0); Tetradecanoyl-CoA; Water

References
PMID 18238778, PMID 21873652, PMID 16214399, PMID 8944226, PMID 24549054, PMID 7772607, PMID 14702039, PMID 17974005

Pathway: De Novo Triacylglycerol Biosynthesis TG(i-22:0/14:0/a-21:0) (SMP0041682, PW042586)